Naphthalene degradation in Sanguibacter keddieii (strain ATCC 51767 / DSM 10542 / NCFB 3025 / ST-74)
Subsystem of Path2Models BMID000000141078, a genome-scale metabolic model of Sanguibacter keddieii (strain ATCC 51767 / DSM 10542 / NCFB 3025 / ST-74). It holds 2 reactions and 2 genes.
The model assigns no subsystems; reactions are grouped by the KEGG pathway of their KEGG reaction, so a group may be only a fragment of its pathway. Arrows are two-way because the pipeline did not curate directions.

- H(+) + NADH(2-) + 1-naphthaldehyde <-> (1-naphthyl)methanol + NAD(+) in the intracellular. 1-hydroxymethylnaphthalene:NAD+ oxidoreductase (EC 1.1.1.1), encoded by Sked_00450 or Sked_09620.
- H(+) + NADH(2-) + 2-naphthaldehyde <-> (2-naphthyl)methanol + NAD(+) in the intracellular. (2-naphthyl)methanol:NAD+ oxidoreductase (EC 1.1.1.1, 1.1.1.90), encoded by Sked_00450 or Sked_09620.